Fructose and mannose metabolism in Yarrowia lipolytica CLIB122
Subsystem of blankName (SysBioChalmers/Yarrowia_Multifactor), a genome-scale metabolic model of Yarrowia lipolytica CLIB122. It holds 16 reactions and 10 genes.

reaction | equation | compartment | EC | gene rule | PMID
D-sorbitol dehydrogenase (D-fructose producing) | NAD + D-glucitol + 4.23064 prot_Q6C648 => H+_p+1 + NADH + D-fructose | cytoplasm | - | YALI0E12463g | -
mannose-1-phosphate guanylyltransferase | H+_p+1 + GTP + D-mannose 1-phosphate + 0.760472 prot_Q6CCU3 => diphosphate + GDP-alpha-D-mannose | cytoplasm | - | YALI0C06490g | -
mannitol dehydrogenase (reversible) | H+_p+1 + NADPH + D-fructose + 1.7731 prot_Q6CDK7 => D-mannitol + NADP(+) | cytoplasm | - | YALI0B23188g | -
mannitol dehydrogenase | D-mannitol + NADP(+) + 3.46038 prot_Q6CDK7 => H+_p+1 + NADPH + D-fructose | cytoplasm | - | YALI0B23188g | -
hexokinase (D-fructose:ATP) | ATP + D-fructose + 0.26384 prot_F2Z672 => H+_p+1 + ADP + D-fructose 6-phosphate | cytoplasm | - | YALI0B22308g | -
mannose-6-phosphate isomerase (reversible) | D-fructose 6-phosphate + 0.0898306 prot_Q6CE59 => D-mannose 6-phosphate | cytoplasm | - | YALI0B18348g | -
mannose-6-phosphate isomerase | D-mannose 6-phosphate + 0.566678 prot_Q6CE59 => D-fructose 6-phosphate | cytoplasm | - | YALI0B18348g | -
6-phosphofructo-2-kinase | ATP + D-fructose 6-phosphate + 0.477621 prot_Q6C045 => H+_p+1 + ADP + beta-D-fructose 2,6-bisphosphate | cytoplasm | - | YALI0F27885g | -
fructose-2,6-bisphosphate 2-phosphatase | beta-D-fructose 2,6-bisphosphate + H2O + 4.52472 prot_Q6C5J2 => D-fructose 6-phosphate + phosphate | cytoplasm | - | YALI0E17633g | -
6-phosphofructo-2-kinase | ATP + D-fructose 6-phosphate + 0.349361 prot_Q6C8B6 => H+_p+1 + ADP + beta-D-fructose 2,6-bisphosphate | cytoplasm | - | YALI0D21010g | -
phosphomannomutase (reversible) | D-mannose 6-phosphate + 0.100128 prot_Q6C985 => D-mannose 1-phosphate | cytoplasm | - | YALI0D13112g | -
phosphomannomutase | D-mannose 1-phosphate + 0.092998 prot_Q6C985 => D-mannose 6-phosphate | cytoplasm | - | YALI0D13112g | -
hexokinase (D-mannose:ATP) | ATP + D-mannose + 0.26384 prot_F2Z672 => H+_p+1 + ADP + D-mannose 6-phosphate | cytoplasm | - | YALI0B22308g | -
L-sorbitol dehydrogenase (L-sorbose-producing) | NAD + L-glucitol + 4.23064 prot_Q6C648 => H+_p+1 + NADH + L-sorbose | cytoplasm | - | YALI0E12463g | -
D-fructose 1-phosphate D-glyceraldehyde-3-phosphate-lyase | D-fructose 1-phosphate + 1.35305 prot_Q6C4K5 => D-glyceraldehyde + dihydroxyacetone phosphate | cytoplasm | - | YALI0E26004g | -
D-fructose 1-phosphate D-glyceraldehyde-3-phosphate-lyase (reversible) | D-glyceraldehyde + dihydroxyacetone phosphate + 1.11824 prot_Q6C4K5 => D-fructose 1-phosphate | cytoplasm | - | YALI0E26004g | -